Valine, leucine and isoleucine degradation in Desulfovibrio vulgaris (strain Hildenborough / ATCC 29579 / NCIMB 8303)
Subsystem of Path2Models BMID000000141529, a genome-scale metabolic model of Desulfovibrio vulgaris (strain Hildenborough / ATCC 29579 / NCIMB 8303). It holds 10 reactions and 13 genes.
The model assigns no subsystems; reactions are grouped by the KEGG pathway of their KEGG reaction, so a group may be only a fragment of its pathway. Arrows are two-way because the pipeline did not curate directions.

1. L-Isoleucine:oxygen oxidoreductase (deaminating) (MNXR5949_i), EC 1.4.3.2
   H2O + L-isoleucine zwitterion + dioxygen <-> NH4(+) + hydrogen peroxide + (S)-3-methyl-2-oxovalerate  (intracellular)
   Genes: DVU3047 or DVU3197

2. L-Isoleucine:2-oxoglutarate aminotransferase (MNXR31743_i), EC 2.6.1.42, 2.6.1.67
   2-oxoglutarate + L-isoleucine zwitterion <-> (S)-3-methyl-2-oxovalerate + L-glutamate  (intracellular)
   Genes: DVU3047 or DVU3197

3. R07603 (MNXR60447_i), EC 1.2.4.4
   2 H(+) + (S)-3-methyl-2-oxovalerate + Thiamine diphosphate <-> CO(2) + 2-Methyl-1-hydroxybutyl-TPP  (intracellular)
   Genes: DVU1423

4. R07604 (MNXR60448_i), EC 1.2.4.4
   H(+) + [Dihydrolipoyllysine-residue (2-methylpropanoyl)transferase] S-(2-methylbutanoyl)dihydrolipoyllysine + Thiamine diphosphate <-> 2-Methyl-1-hydroxybutyl-TPP + Enzyme N6-(lipoyl)lysine  (intracellular)
   Genes: DVU1423

5. enzyme N6-(dihydrolipoyl)lysine:NAD+ oxidoreductase (MNXR60456_i), EC 1.8.1.4
   H(+) + NADH(2-) + Enzyme N6-(lipoyl)lysine <-> dihydrolipoylprotein + NAD(+)  (intracellular)
   Genes: DVU1423 or DVU1569 or DVU1570 or DVU1944 or DVU1945 or DVU1946 or DVU1947 or DVU3347 or DVU3348 or DVU3349 or DVU3350

6. (S)-2-methylbutanoyl-CoA:enzyme N6-(dihydrolipoyl)lysine S-(2-methylbutanoyl)transferase (MNXR59455_i), EC 2.3.1.168
   dihydrolipoylprotein + 2-methylbutanoyl-CoA <-> CoA + [Dihydrolipoyllysine-residue (2-methylpropanoyl)transferase] S-(2-methylbutanoyl)dihydrolipoyllysine  (intracellular)
   Genes: DVU1423

7. L-leucine:NAD+ oxidoreductase (deaminating) (MNXR5732_i), EC 1.4.1.9
   H(+) + NADH(2-) + NH4(+) + 4-methyl-2-oxopentanoate <-> L-leucine zwitterion + H2O + NAD(+)  (intracellular)
   Genes: DVU3047 or DVU3197

8. L-Leucine:2-oxoglutarate aminotransferase (MNXR31792_i), EC 2.6.1.42, 2.6.1.6, 2.6.1.67
   4-methyl-2-oxopentanoate + L-glutamate <-> L-leucine zwitterion + 2-oxoglutarate  (intracellular)
   Genes: DVU3047 or DVU3197

9. L-Valine:2-oxoglutarate aminotransferase (MNXR32586_i), EC 2.6.1.42, 2.6.1.6
   3-methyl-2-oxobutanoate + L-glutamate <-> L-valine zwitterion + 2-oxoglutarate  (intracellular)
   Genes: DVU3047 or DVU3197

10. L-Valine:NAD+ oxidoreductase(deaminating) (MNXR14818_i), EC 1.4.1.23, 1.4.1.9
   H(+) + NADH(2-) + NH4(+) + 3-methyl-2-oxobutanoate <-> L-valine zwitterion + H2O + NAD(+)  (intracellular)
   Genes: DVU3047 or DVU3197

Genes: DVU1423, DVU1569, DVU1570, DVU1944, DVU1945, DVU1946, DVU1947, DVU3347, DVU3348, DVU3349, DVU3350, DVU3047, DVU3197